KBase model GCF_000632985.1: Alanine, aspartate and glutamate metabolism
Organism: Neorickettsia helminthoeca str. Oregon
8 reactions and 7 genes.
The model file names no subsystems; reactions are grouped by the subsystem or pathway that their identifiers have in BiGG, VMH, KEGG or MetaCyc, so a group may be only a fragment of its pathway.

1. L-glutamine:D-fructose-6-phosphate isomerase (deaminating) (rxn00555_c0), EC 2.6.1.16
   L-Glutamine + D-fructose-6-phosphate <=> L-Glutamate + D-Glucosamine phosphate  (cytosol)
   Genes: NHE_RS02150

2. L-Glutamate:NAD+ oxidoreductase (deaminating) (rxn00182_c0), EC 1.4.1.2, 1.4.1.3, 1.4.1.4
   H2O + NAD + L-Glutamate <=> NADH + NH3 + 2-Oxoglutarate + H+  (cytosol)
   Genes: NHE_RS02165

3. L-Aspartate:2-oxoglutarate aminotransferase (rxn00260_c0), EC 2.6.1.1
   2-Oxoglutarate + L-Aspartate <=> L-Glutamate + Oxaloacetate  (cytosol)
   Genes: NHE_RS03235

4. L-Glutamate:ammonia ligase (ADP-forming) (rxn00187_c0), EC 6.3.1.2
   ATP + NH3 + L-Glutamate => ADP + Phosphate + L-Glutamine + H+  (cytosol)
   Genes: NHE_RS02945 or NHE_RS01490

5. L-Glutamine amidohydrolase (rxn00189_c0), EC 3.5.1.2, 3.5.1.38, 6.3.5.4
   H2O + L-Glutamine => NH3 + L-Glutamate  (cytosol)
   Genes: NHE_RS00400

6. L-Glutamate:NADP+ oxidoreductase (transaminating) (rxn00085_c0), EC 1.4.1.13
   NADP + 2 L-Glutamate <=> NADPH + 2-Oxoglutarate + L-Glutamine + H+  (cytosol)
   Genes: NHE_RS02780

7. L-aspartate:L-glutamine amido-ligase (AMP-forming) (rxn00416_c0), EC 6.3.5.4
   H2O + ATP + L-Aspartate + L-Glutamine => PPi + AMP + L-Glutamate + 2 H+ + L-Asparagine  (cytosol)

8. L-Alanine:2-oxoglutarate aminotransferase (rxn00191_c0), EC 2.6.1.2
   Pyruvate + L-Glutamate => 2-Oxoglutarate + L-Alanine  (cytosol)

Genes: NHE_RS02150, NHE_RS02165, NHE_RS02945, NHE_RS01490, NHE_RS00400, NHE_RS03235, NHE_RS02780